8-oxo-(d)GTP detoxification I in an organism or community that the file does not name
Subsystem of sf301 (PaulineGHG/aucomana), a genome-scale metabolic model of an organism or community that the file does not name. It holds 4 reactions and 1 gene.

reaction | equation | compartment | EC | gene rule | PMID
RXN-11409 | GTP + 2 hydroxyl radical -> 8-oxo-GTP + H2O | cytosol | - | - | -
RXN-11397 | 8-oxo-GTP + H2O -> H+ + 8-oxo-GMP + diphosphate | cytosol | - | SF0096 | -
RXN-11410 | dGTP + 2 hydroxyl radical -> 8-oxo-dGTP + H2O | cytosol | - | - | -
7,8-dihydro-8-oxoguanine-triphosphatase | 8-oxo-dGTP + H2O -> H+ + diphosphate + 8-oxo-dGMP | cytosol | - | SF0096 | -